BiGGr 562_10888: Alternate Carbon Metabolism
Organism: Escherichia coli (genome 562.10888)
208 reactions and 209 genes.
The model file names no subsystems; reactions are grouped by the subsystem or pathway that their identifiers have in BiGG, VMH, KEGG or MetaCyc, so a group may be only a fragment of its pathway.

1. phosphopentomutase (PPM), EC 5.4.2, 5.4.2.2, 5.4.2.7
   alpha-D-ribose 1-phosphate(2-) <=> D-ribofuranose 5-phosphate(2-)  (cytosol)
   Genes: OOACHKCM_04400

2. ribose 5-phosphate phosphatase (R5PP)
   water + D-ribofuranose 5-phosphate(2-) => hydrogenphosphate + D-ribofuranose  (cytosol)
   Genes: OOACHKCM_00621 or OOACHKCM_02560 or OOACHKCM_00469 or OOACHKCM_02153 or OOACHKCM_03684

3. ribokinase (RBK), EC 2.7.1.15
   ATP(4-) + D-ribofuranose => ADP(3-) + hydron + D-ribofuranose 5-phosphate(2-)  (cytosol)
   Genes: OOACHKCM_03743

4. Propionate kinase (PPAKr), EC 2.7.2.15
   ADP(3-) + propanoyl phosphate(2-) <=> ATP(4-) + propionate  (cytosol)
   Genes: OOACHKCM_03052

5. xylulokinase (XYLK), EC 2.7.1.17
   ATP(4-) + D-xylulose => ADP(3-) + hydron + D-xylulose 5-phosphate(2-)  (cytosol)
   Genes: OOACHKCM_04482 or OOACHKCM_03487

6. galactokinase (GALKr), EC 2.7.1.6
   ATP(4-) + alpha-D-galactose <=> ADP(3-) + alpha-D-galactose 1-phosphate(2-) + hydron  (cytosol)
   Genes: OOACHKCM_00550

7. UDPglucose--hexose-1-phosphate uridylyltransferase (UGLT), EC 2.7.7.12
   alpha-D-galactose 1-phosphate(2-) + UDP-alpha-D-glucose(2-) <=> D-glucopyranose 1-phosphate(2-) + UDP-alpha-D-galactose(2-)  (cytosol)
   Genes: OOACHKCM_00551

8. phosphoglucomutase (PGMT), EC 5.4.2.2, 5.4.2.5, 5.4.2.8
   D-glucopyranose 1-phosphate(2-) <=> D-glucopyranose 6-phosphate(2-)  (cytosol)
   Genes: OOACHKCM_02560 or OOACHKCM_00483 or OOACHKCM_01184

9. alpha,alpha-trehalose-phosphate synthase (UDP-forming) (TRE6PS), EC 2.4.1.15
   D-glucopyranose 6-phosphate(2-) + UDP-alpha-D-glucose(2-) => hydron + alpha,alpha-trehalose 6-phosphate(2-) + UDP(3-)  (cytosol)
   Genes: OOACHKCM_01742

10. Cinnamate dioxygenase (CINNDO), EC 1.14.12.19
   trans-cinnamate + hydron + NADH(2-) + dioxygen => (E)-3-[(5S,6R)-5,6-dihydroxycyclohexa-1,3-dienyl]acrylate + NAD(1-)  (cytosol)
   Genes: OOACHKCM_02394 and OOACHKCM_02390 and OOACHKCM_02392 and OOACHKCM_02391

11. 2,3-dihydroxycinnamate dehydrogenase (DHCIND), EC 1.3.1.87
   (E)-3-[(5S,6R)-5,6-dihydroxycyclohexa-1,3-dienyl]acrylate + NAD(1-) => trans-caffeate + hydron + NADH(2-)  (cytosol)
   Genes: OOACHKCM_02393

12. 2,3-dihydroxycinnamate 1,2-dioxygenase (DHCINDO), EC 1.13.11.16
   trans-caffeate + dioxygen => hydron + 2-hydroxy-6-oxonona-2,4,7-trienedioate  (cytosol)
   Genes: OOACHKCM_00173

13. lacaldehyde reductase (S-propane-1,2-diol forming) (LCARS), EC 1.1.1.77
   hydron + (S)-lactaldehyde + NADH(2-) <=> (S)-propane-1,2-diol + NAD(1-)  (cytosol)
   Genes: OOACHKCM_02668

14. aldehyde dehydrogenase (butanal, NAD) (ALDD4)
   butanal + water + NAD(1-) => butyrate + 2 hydron + NADH(2-)  (cytosol)

15. Acetyl-CoA:butyrate-CoA transferase (BUTCT), EC 2.8.3.8
   acetyl-CoA(4-) + butyrate => acetate + butyryl-CoA(4-)  (cytosol)
   Genes: GAP

16. alcohol dehydrogenase (glycerol) (ALCD19), EC 1.1.1.21, 1.1.1.72
   D-glyceraldehyde + hydron + NADH(2-) <=> glycerol + NAD(1-)  (cytosol)
   Genes: OOACHKCM_01309 or OOACHKCM_01104

17. glycerol kinase (GLYK), EC 2.7.1.30
   ATP(4-) + glycerol => ADP(3-) + sn-glycerol 3-phosphate(2-) + hydron  (cytosol)
   Genes: OOACHKCM_03919

18. glycerol-3-phosphatase (G3PT), EC 3.1.3.2, 3.1.3.21
   sn-glycerol 3-phosphate(2-) + water => glycerol + hydrogenphosphate  (cytosol)
   Genes: OOACHKCM_00621 or OOACHKCM_00469

19. Glycerol dehydrogenase (GLYCDx), EC 1.1.1.6
   glycerol + NAD(1-) => dihydroxyacetone + hydron + NADH(2-)  (cytosol)
   Genes: OOACHKCM_03942

20. Dihydroxyacetone phosphotransferase (DHAPT), EC 2.7.1.121
   dihydroxyacetone + phosphonatoenolpyruvate => glycerone phosphate(2-) + pyruvate  (cytosol)
   Genes: OOACHKCM_01060 and OOACHKCM_01058 and OOACHKCM_02270 and OOACHKCM_02269 and OOACHKCM_01059

21. Rhamnulose-1-phosphate aldolase (RMPA), EC 4.1.2.19
   L-rhamnulose 1-phosphate(2-) <=> glycerone phosphate(2-) + (S)-lactaldehyde  (cytosol)
   Genes: OOACHKCM_03895

22. Tagatose-bisphosphate aldolase (TGBPA), EC 4.1.2.40
   D-tagatofuranose 1,6-bisphosphate(4-) <=> glycerone phosphate(2-) + glyceraldehyde 3-phosphate(2-)  (cytosol)
   Genes: (OOACHKCM_03066 and OOACHKCM_03073) or (OOACHKCM_01965 and OOACHKCM_01966)

23. glycerol-3-phosphate dehydrogenase (NADP) (G3PD2), EC 1.1.1.94
   sn-glycerol 3-phosphate(2-) + NADP(3-) <=> glycerone phosphate(2-) + hydron + NADPH(4-)  (cytosol)
   Genes: OOACHKCM_03537

24. L-fuculose 1-phosphate aldolase (FCLPA), EC 4.1.2.17
   L-fuculose 1-phosphate(2-) <=> glycerone phosphate(2-) + (S)-lactaldehyde  (cytosol)
   Genes: OOACHKCM_02609 or OOACHKCM_02669

25. alkaline phosphatase (ALKP), EC 3.1.3, 3.1.3.1, 3.1.3.2
   glycerone phosphate(2-) + water => dihydroxyacetone + hydrogenphosphate  (cytosol)
   Genes: OOACHKCM_02560

26. lactaldehyde dehydrogenase (LCADi), EC 1.2.1.22
   water + (S)-lactaldehyde + NAD(1-) => 2 hydron + (S)-lactate + NADH(2-)  (cytosol)
   Genes: OOACHKCM_01248

27. sorbitol-6-phosphate dehydrogenase (SBTPD), EC 1.1.1.140
   NAD(1-) + D-glucitol 6-phosphate(2-) <=> beta-D-fructofuranose 6-phosphate(2-) + hydron + NADH(2-)  (cytosol)
   Genes: OOACHKCM_02575

28. mannose-6-phosphate isomerase (MAN6PI), EC 5.3.1.8
   alpha-D-mannose 6-phosphate(2-) <=> beta-D-fructofuranose 6-phosphate(2-)  (cytosol)
   Genes: OOACHKCM_01461

29. mannitol-1-phosphate 5-dehydrogenase (M1PD), EC 1.1.1.17
   D-mannitol 1-phosphate(2-) + NAD(1-) <=> beta-D-fructofuranose 6-phosphate(2-) + hydron + NADH(2-)  (cytosol)
   Genes: OOACHKCM_03526

30. D-fructose 6-phosphate phosphatase (F6PP)
   beta-D-fructofuranose 6-phosphate(2-) + water => beta-D-fructofuranose + hydrogenphosphate  (cytosol)
   Genes: OOACHKCM_00621 or OOACHKCM_03684 or OOACHKCM_02560 or OOACHKCM_02153 or OOACHKCM_03815

31. xylose isomerase (XYLI2), EC 5.3.1.5
   D-glucopyranose <=> beta-D-fructofuranose  (cytosol)
   Genes: OOACHKCM_03488

32. hexokinase (D-fructose:ATP) (HEX7), EC 2.7.1.1, 2.7.1.4
   ATP(4-) + beta-D-fructofuranose => ADP(3-) + beta-D-fructofuranose 6-phosphate(2-) + hydron  (cytosol)
   Genes: OOACHKCM_00213

33. Allulose 6-phosphate epimerase (ALLULPE), EC 5.1.3, 5.1.3.-
   D-psicose 6-phosphate(2-) <=> beta-D-fructofuranose 6-phosphate(2-)  (cytosol)
   Genes: OOACHKCM_04091

34. Galactitol-1-phosphate dehydrogenase (GLTPD), EC 1.1.1.251, 1.1.1.
   galactitol 1-phosphate(2-) + NAD(1-) <=> hydron + NADH(2-) + D-tagatopyranose 1-phosphate(2-)  (cytosol)
   Genes: OOACHKCM_01961

35. Mannonate oxidoreductase (MANAO), EC 1.1.1.57
   D-mannonate + NAD(1-) <=> D-fructofuranuronate + hydron + NADH(2-)  (cytosol)
   Genes: OOACHKCM_01382

36. glucuronate isomerase (D-glucuronate) (GUI1), EC 5.3.1.12
   D-glucopyranuronate <=> D-fructofuranuronate  (cytosol)
   Genes: OOACHKCM_03027

37. tagaturonate reductase (TAGURr), EC 1.1.1.58
   D-altronate + NAD(1-) <=> hydron + NADH(2-) + D-tagaturonate  (cytosol)
   Genes: OOACHKCM_01351

38. 2-dehydro-L-gulonate reductase (NADH) (2DGULRx)
   2-dehydro-L-idonate + hydron + NADH(2-) => L-idonate + NAD(1-)  (cytosol)
   Genes: OOACHKCM_03473

39. L-idonate 5-dehydrogenase (IDOND), EC 1.1.1.264, 1.1.1.366
   5-dehydro-D-gluconate + hydron + NADH(2-) <=> L-idonate + NAD(1-)  (cytosol)
   Genes: OOACHKCM_04272

40. 2,3-dihydroxyphenylpropionate dehydrogenase (DHPPD), EC 1.3.1.87
   3-(cis-5,6-dihydroxycyclohexa-1,3-dienyl)propanoate + NAD(1-) => 3-(2,3-dihydroxyphenyl)propanoate + hydron + NADH(2-)  (cytosol)
   Genes: OOACHKCM_02393

41. 2,3-dihydroxypheylpropionate 1,2-dioxygenase (HPPPNDO), EC 1.13.11.16
   3-(2,3-dihydroxyphenyl)propanoate + dioxygen => hydron + 2-hydroxy-6-oxonona-2,4-dienedioate  (cytosol)
   Genes: OOACHKCM_00173

42. 2,5-diketo-D-gluconate reductase (NADPH) (DKGLCNR2y), EC 1.1.1, 1.1.1.215
   2,5-didehydro-D-gluconate + hydron + NADPH(4-) => 5-dehydro-D-gluconate + NADP(3-)  (cytosol)
   Genes: OOACHKCM_03473

43. L-indonate 5-dehydrogenase (NADP) (IDOND2), EC 1.1.1.264
   5-dehydro-D-gluconate + hydron + NADPH(4-) => L-idonate + NADP(3-)  (cytosol)
   Genes: OOACHKCM_04272

44. aldehyde dehydrogenase (acetaldehyde, NADP) (ALDD2y), EC 1.2.1.-, 1.2.1.4, 1.2.1.5
   acetaldehyde + water + NADP(3-) => acetate + 2 hydron + NADPH(4-)  (cytosol)
   Genes: OOACHKCM_03514 or OOACHKCM_02950 or OOACHKCM_02944 or OOACHKCM_00315 or OOACHKCM_04274

45. 2-dehydro-L-gulonate reductase (NADPH) (2DGULRy)
   2-dehydro-L-idonate + hydron + NADPH(4-) => L-idonate + NADP(3-)  (cytosol)
   Genes: OOACHKCM_03473

46. gamma-glutamyl-gamma aminobutyric acid dehydrogenase (GGGABADr), EC 1.2.1.-
   gamma-glutamyl-gamma-aminobutyraldehyde + water + NADP(3-) <=> 4-(L-gamma-glutamylamino)butanoate + 2 hydron + NADPH(4-)  (cytosol)
   Genes: OOACHKCM_01166

47. gamma-glutamyl-gamma-aminobutyric acid hydrolase (GGGABAH), EC 3.5.1.94
   4-(L-gamma-glutamylamino)butanoate + water => gamma-aminobutyric acid + L-glutamate(1-)  (cytosol)
   Genes: OOACHKCM_01164

48. gamma glutamyl putrescine synthase (GGPTRCS), EC 6.3.1.11
   ATP(4-) + L-glutamate(1-) + 1,4-butanediammonium => ADP(3-) + gamma-L-glutamylputrescinium(1+) + hydron + hydrogenphosphate  (cytosol)
   Genes: OOACHKCM_01163

49. gamma glutamyl putrescine oxidase (GGPTRCO)
   gamma-L-glutamylputrescinium(1+) + water + dioxygen => gamma-glutamyl-gamma-aminobutyraldehyde + hydrogen peroxide + ammonium  (cytosol)
   Genes: OOACHKCM_01167

50. Hydroxypyruvate reductase (NADPH) (HPYRRy), EC 1.1.1, 1.1.1.79, 1.1.1.81
   hydron + 3-hydroxypyruvate + NADPH(4-) => D-glycerate + NADP(3-)  (cytosol)
   Genes: OOACHKCM_00917 or OOACHKCM_03473

51. aldehyde dehydrogenase (propanal, NADP) (ALDD3y)
   water + NADP(3-) + propanal => 2 hydron + NADPH(4-) + propionate  (cytosol)
   Genes: OOACHKCM_03514 or OOACHKCM_04274 or OOACHKCM_02950

52. 3-keto-L-gulonate 6-phosphate decarboxylase (KG6PDC), EC 4.1.1.85
   3-dehydro-L-gulonate 6-phosphate + hydron => carbon dioxide + L-xylulose 5-phosphate(2-)  (cytosol)
   Genes: OOACHKCM_04204 or OOACHKCM_03507

53. L-xylulose 5-phosphate 3-epimerase (X5PL3E), EC 5.-.-.-, 5.1.3.22
   L-xylulose 5-phosphate(2-) => L-ribulose 5-phosphate(2-)  (cytosol)
   Genes: OOACHKCM_04205 or OOACHKCM_03508

54. L-ribulose-phosphate 4-epimerase (RBP4E), EC 5.1.3.4
   L-ribulose 5-phosphate(2-) <=> D-xylulose 5-phosphate(2-)  (cytosol)
   Genes: OOACHKCM_04480 or OOACHKCM_04206 or OOACHKCM_03509

55. 2,3 dioxo-L-gulonate reductase (DOGULNR), EC 1.1.1.130
   2,3-diketogulonate + hydron + NADH(2-) => 3-dehydro-L-gulonate + NAD(1-)  (cytosol)
   Genes: OOACHKCM_03498

56. 3-keto-L-gulonate kinase (3KGK), EC 2.7.1.53
   3-dehydro-L-gulonate + ATP(4-) => 3-dehydro-L-gulonate 6-phosphate + ADP(3-) + hydron  (cytosol)
   Genes: OOACHKCM_03506

57. 2,5-diketo-D-gluconate reductase (DKGLCNR1)
   2,5-didehydro-D-gluconate + hydron + NADPH(4-) => 2-dehydro-L-idonate + NADP(3-)  (cytosol)
   Genes: OOACHKCM_02951 or OOACHKCM_00003

58. 2-Dehydro-L-gulonate reductase to gluconate (NADH) (2DGULRGx)
   2-dehydro-L-idonate + hydron + NADH(2-) => D-gluconate + NAD(1-)  (cytosol)
   Genes: OOACHKCM_03473

59. 5-keto-D-gluconate 5-reductase (5DKGR)
   D-gluconate + NAD(1-) <=> 5-dehydro-D-gluconate + hydron + NADH(2-)  (cytosol)
   Genes: OOACHKCM_02746 or OOACHKCM_04271

60. 5-dehydro-D-gluconate reductase (5DGLCNR), EC 1.1.1, 1.1.1.69
   5-dehydro-D-gluconate + hydron + NADPH(4-) => D-gluconate + NADP(3-)  (cytosol)
   Genes: OOACHKCM_04271

61. oxepin-CoA hydrolase/ 3-oxo-5,6-dehydrosuberyl-CoA semialdehyde dehydrogenase (NADP+) (OXCOAHDH)
   2-oxepin-2(3H)-ylideneacetyl-CoA(4-) + 2 water + NADP(3-) => 3-oxo-5,6-dehydrosuberyl-CoA(5-) + 2 hydron + NADPH(4-)  (cytosol)
   Genes: OOACHKCM_01225

62. 3-oxo-5,6-dehydrosuberyl-CoA thiolase (OXDHCOAT), EC 2.3.1.223
   3-oxo-5,6-dehydrosuberyl-CoA(5-) + coenzyme A(4-) => 2,3-didehydroadipoyl-CoA(5-) + acetyl-CoA(4-)  (cytosol)
   Genes: OOACHKCM_01235 and OOACHKCM_01232

63. 2,3-dehydroadipyl-CoA hydratase (DHACOAH), EC 4.2.1.17
   2,3-didehydroadipoyl-CoA(5-) + water <=> (3S)-hydroxyadipyl-CoA(5-)  (cytosol)
   Genes: OOACHKCM_01231

64. 3-hydroxyadipyl-CoA dehydrogenase (NAD+) (HADPCOADH3), EC 1.1.1.157, 1.1.1.35
   (3S)-hydroxyadipyl-CoA(5-) + NAD(1-) <=> hydron + NADH(2-) + 3-oxoadipyl-CoA(5-)  (cytosol)
   Genes: OOACHKCM_01233

65. 3-(3-hydroxy-phenyl)propionate hydroxylase (3HPPPNH), EC 1.14.13.127
   3-(3-hydroxyphenyl)propanoate + hydron + NADH(2-) + dioxygen => 3-(2,3-dihydroxyphenyl)propanoate + water + NAD(1-)  (cytosol)
   Genes: OOACHKCM_00172

66. ureidoglycolate dehydrogenase (URDGLYCD), EC 1.1.1.154, 1.1.1.350
   NAD(1-) + (-)-ureidoglycolate => hydron + NADH(2-) + oxalurate  (cytosol)
   Genes: OOACHKCM_00335

67. Hydroxypyruvate reductase (NADH) (HPYRRx), EC 1.1.1.26, 1.1.1.29, 1.1.1.81
   hydron + 3-hydroxypyruvate + NADH(2-) => D-glycerate + NAD(1-)  (cytosol)
   Genes: OOACHKCM_00917 or OOACHKCM_03473

68. malate decarboxylating oxidoreductase (decarboxylating) (MALDDH), EC 1.1.1.83
   (R)-malate(2-) + NAD(1-) => carbon dioxide + NADH(2-) + pyruvate  (cytosol)
   Genes: OOACHKCM_01644

69. Phenylpropanoate Dioxygenase (PPPNDO), EC 1.14.12.19
   hydron + NADH(2-) + dioxygen + 3-phenylpropionate => 3-(cis-5,6-dihydroxycyclohexa-1,3-dienyl)propanoate + NAD(1-)  (cytosol)
   Genes: OOACHKCM_02394 and OOACHKCM_02390 and OOACHKCM_02392 and OOACHKCM_02391

70. L-galactonate oxidoreductase (GALCTLO), EC 1.1.1.
   L-galactonate + NAD(1-) => hydron + NADH(2-) + D-tagaturonate  (cytosol)
   Genes: OOACHKCM_04373

71. 3-hydroxycinnamate hydroxylase (3HCINNMH), EC 1.14.13.127
   trans-3-coumarate + hydron + NADH(2-) + dioxygen => trans-caffeate + water + NAD(1-)  (cytosol)
   Genes: OOACHKCM_00172

72. aldehyde dehydrogenase (phenylacetaldehyde, NAD) (ALDD19xr), EC 1.2.1.39, 1.2.1.5
   water + NAD(1-) + phenylacetaldehyde <=> 2 hydron + NADH(2-) + phenylacetate  (cytosol)
   Genes: OOACHKCM_01223

73. Propane-1,2-diol:NADP+ 1-oxidoreductase (PPDOy), EC 1.1.1
   hydron + (R)-lactaldehyde + NADPH(4-) => (R)-propane-1,2-diol + NADP(3-)  (cytosol)
   Genes: OOACHKCM_00152

74. 1,3-propanediol dehydrogenase (13PPDH2)
   3-hydroxypropanal + hydron + NADPH(4-) <=> propane-1,3-diol + NADP(3-)  (cytosol)
   Genes: OOACHKCM_02950

75. acrylyl-CoA reductase (PCNO), EC 1.3.1.-, 1.3.1.84
   NADP(3-) + propionyl-CoA(4-) <=> hydron + NADPH(4-) + acryloyl-CoA(4-)  (cytosol)
   Genes: OOACHKCM_03183

76. Methylmalonyl-CoA decarboxylase (MMCD), EC 4.1.1.41, 4.1.1.9
   hydron + (S)-methylmalonyl-CoA(5-) => carbon dioxide + propionyl-CoA(4-)  (cytosol)
   Genes: OOACHKCM_02835

77. Propanoyl-CoA: succinate CoA-transferase (PPCSCT), EC 2.8.3.1
   propionyl-CoA(4-) + succinate(2-) => propionate + succinyl-CoA(5-)  (cytosol)
   Genes: OOACHKCM_02836

78. acetate-CoA ligase (ADP-forming) (ACCOAL), EC 6.2.1.13
   ATP(4-) + coenzyme A(4-) + propionate => ADP(3-) + hydrogenphosphate + propionyl-CoA(4-)  (cytosol)
   Genes: OOACHKCM_04073 or OOACHKCM_00161

79. Phosphate acetyltransferase (PTA2), EC 2.3.1.222, 2.3.1.8
   hydrogenphosphate + propionyl-CoA(4-) => coenzyme A(4-) + propanoyl phosphate(2-)  (cytosol)
   Genes: OOACHKCM_02157

80. phenylacetate-CoA ligase (PACCOAL), EC 6.2.1.30
   ATP(4-) + coenzyme A(4-) + phenylacetate => adenosine 5'-monophosphate(2-) + phenylacetyl-CoA(4-) + diphosphate(3-)  (cytosol)
   Genes: OOACHKCM_01236

81. phenylacetyl-CoA thioesterase (PACOAT)
   water + phenylacetyl-CoA(4-) => coenzyme A(4-) + hydron + phenylacetate  (cytosol)
   Genes: OOACHKCM_01234

82. maltose O-acetyltransferase (MALTATr), EC 2.3.1.79
   acetyl-CoA(4-) + maltose <=> 1-O-acetylmaltose + coenzyme A(4-)  (cytosol)
   Genes: OOACHKCM_00279

83. D-glucose O-acetyltransferase (GLCATr), EC 2.3.1.79
   acetyl-CoA(4-) + D-glucopyranose <=> 6-O-acetyl-beta-D-glucose + coenzyme A(4-)  (cytosol)
   Genes: OOACHKCM_00279

84. 2-Oxobutanoate formate lyase (OBTFL), EC 2.3.1, 2.3.1.54
   2-oxobutanoate + coenzyme A(4-) => formate + propionyl-CoA(4-)  (cytosol)
   Genes: (OOACHKCM_00736 and OOACHKCM_00737 and OOACHKCM_02431) or (OOACHKCM_00736 and OOACHKCM_00737) or (OOACHKCM_00736 and OOACHKCM_03051)

85. Formyl-CoA Transferase (FORCT), EC 2.8.3.16
   formyl-CoA(4-) + oxalate(2-) <=> formate + oxalyl-CoA(5-)  (cytosol)
   Genes: OOACHKCM_02232

86. Oxalyl-CoA decarboxylase (OXCDC), EC 4.1.1.8
   hydron + oxalyl-CoA(5-) => carbon dioxide + formyl-CoA(4-)  (cytosol)
   Genes: OOACHKCM_02231

87. 2-methylcitrate synthase (MCITS), EC 2.3.3.5
   water + oxaloacetate(2-) + propionyl-CoA(4-) => 2-methylcitrate(3-) + coenzyme A(4-) + hydron  (cytosol)
   Genes: OOACHKCM_00159

88. 2-methylcitrate dehydratase (MCITD), EC 4.2.1.79
   2-methylcitrate(3-) => (Z)-but-2-ene-1,2,3-tricarboxylate + water  (cytosol)
   Genes: OOACHKCM_00160

89. 2-methylisocitrate dehydratase (MICITDr), EC 4.2.1.99
   (Z)-but-2-ene-1,2,3-tricarboxylate + water <=> (2S,3R)-3-hydroxybutane-1,2,3-tricarboxylate  (cytosol)
   Genes: OOACHKCM_04534

90. methylisocitrate lyase (MCITL2), EC 4.1.3.30
   (2S,3R)-3-hydroxybutane-1,2,3-tricarboxylate <=> pyruvate + succinate(2-)  (cytosol)
   Genes: OOACHKCM_00158

91. 2-dehydro-3-deoxy-6-phosphogalactonate aldolase (DDPGALA), EC 4.1.2.21, 4.1.2.55
   6-phosphonato-2-dehydro-3-deoxy-D-galactate(3-) <=> glyceraldehyde 3-phosphate(2-) + pyruvate  (cytosol)
   Genes: OOACHKCM_03680

92. Glyceraldehyde-3-phosphate phosphatase (GAPP)
   glyceraldehyde 3-phosphate(2-) + water => D-glyceraldehyde + hydrogenphosphate  (cytosol)
   Genes: OOACHKCM_01579

93. 2-dehydro-3-deoxy-D-arabinonate Aldolase (2DDARAA)
   2-dehydro-3-deoxy-D-arabinonate <=> (Z)-1,2-ethenediol + pyruvate  (cytosol)
   Genes: OOACHKCM_04302

94. 2-keto-3-deoxy-L-rhamnonate aldolase (LKDRA)
   2-dehydro-3-deoxy-L-rhamnonate <=> (S)-lactaldehyde + pyruvate  (cytosol)
   Genes: OOACHKCM_02111

95. lacaldehyde reductase (S-propane-1,2-diol forming) (LCARSyi)
   hydron + (S)-lactaldehyde + NADPH(4-) => (S)-propane-1,2-diol + NADP(3-)  (cytosol)
   Genes: OOACHKCM_00152

96. 2,5-diketo-D-gluconate reductase (NADH) (DKGLCNR2x)
   2,5-didehydro-D-gluconate + hydron + NADH(2-) => 5-dehydro-D-gluconate + NAD(1-)  (cytosol)
   Genes: OOACHKCM_03473

97. 7-?-hydroxysteroid dehydrogenase (CHOLID)
   Cholate c + NAD(1-) => 3alpha,12alpha-dihydroxy-7-oxo-5beta-cholanate + hydron + NADH(2-)  (cytosol)
   Genes: OOACHKCM_01468

98. 2-Dehydro-L-gulonate reductase to gluconate (NADPH) (2DGULRGy)
   2-dehydro-L-idonate + hydron + NADPH(4-) => D-gluconate + NADP(3-)  (cytosol)
   Genes: OOACHKCM_03473

99. NADPH-dependent curcumin reductase (CURR)
   curcumin + hydron + NADPH(4-) => dihydrocurcumin + NADP(3-)  (cytosol)
   Genes: OOACHKCM_01280

100. NADPH-dependent dihydrocurcumin reductase (DHCURR)
   dihydrocurcumin + hydron + NADPH(4-) => NADP(3-) + tetrahydrocurcumin  (cytosol)
   Genes: OOACHKCM_01280

101. 3-sulfolactaldehyde reductase (3SLAR)
   hydron + NADH(2-) + 3-sulfolactaldehyde(1-) => 3-sulfopropanediol(1-) + NAD(1-)  (cytosol)
   Genes: OOACHKCM_03869

102. 3-Hydroxypropanal Dehydrogenase (3HPADHi)
   3-hydroxypropanal + water + NAD(1-) => 3-hydroxypropionate + 2 hydron + NADH(2-)  (cytosol)
   Genes: OOACHKCM_01166

103. myo-Inositol:oxygen oxidoreductase (INOSTO), EC 1.13.99.1
   myo-inositol + dioxygen <=> D-glucopyranuronate + water + hydron  (cytosol)
   Genes: OOACHKCM_03403

104. ring 1,2-phenylacetyl-CoA epoxidase (NADPH) (PACCOAE)
   hydron + NADPH(4-) + dioxygen + phenylacetyl-CoA(4-) => water + NADP(3-) + 2-(1,2-epoxy-1,2-dihydrophenyl)acetyl-CoA(4-)  (cytosol)
   Genes: OOACHKCM_01229 and OOACHKCM_01226 and OOACHKCM_01230 and OOACHKCM_01227 and OOACHKCM_01228

105. ring 1,2-epoxyphenylacetyl-CoA isomerase (oxepin-CoA forming) (REPHACCOAI)
   2-(1,2-epoxy-1,2-dihydrophenyl)acetyl-CoA(4-) <=> 2-oxepin-2(3H)-ylideneacetyl-CoA(4-)  (cytosol)
   Genes: OOACHKCM_01232

106. Methylmalonyl-CoA mutase (MMM)
   succinyl-CoA(5-) => (S)-methylmalonyl-CoA(5-)  (cytosol)
   Genes: OOACHKCM_02833

107. glucuronate isomerase (D-galacturonate) (GUI2), EC 5.3.1.12
   aldehydo-D-galacturonate <=> D-tagaturonate  (cytosol)
   Genes: OOACHKCM_03027

108. acetyl-CoA:acetoacetyl-CoA transferase (ACACCT), EC 2.8.3.8, 2.8.3.9
   acetoacetate + acetyl-CoA(4-) => acetoacetyl-CoA(4-) + acetate  (cytosol)
   Genes: OOACHKCM_01545

109. Acetyl-CoA:hexanoate-CoA transferase (HXCT), EC 2.8.3.8
   acetyl-CoA(4-) + hexanoate => acetate + hexanoyl-CoA(4-)  (cytosol)
   Genes: GAP

110. 2-hydroxy-6-ketonona-2,4-dienedioic acid hydrolase (HKNDDH), EC 3.7.1.14
   water + 2-hydroxy-6-oxonona-2,4-dienedioate => hydron + 2-oxopent-4-enoate + succinate(2-)  (cytosol)
   Genes: OOACHKCM_00174

111. 2-oxopent-4-enoate hydratase (OP4ENH), EC 4.2.1.80
   water + 2-oxopent-4-enoate => (S)-4-hydroxy-2-oxopentanoate  (cytosol)
   Genes: OOACHKCM_00175

112. 4-hydroxy-2-oxopentanoate aldolase (HOPNTAL), EC 4.1.2, 4.1.2.n4, 4.1.3.39
   (S)-4-hydroxy-2-oxopentanoate => acetaldehyde + pyruvate  (cytosol)
   Genes: OOACHKCM_00177

113. 2-hydroxy-6-ketononotrienedioate hydrolase (HKNTDH_1), EC 3.7.1.14
   water + 2-hydroxy-6-oxonona-2,4,7-trienedioate => fumarate(2-) + hydron + 2-oxopent-4-enoate  (cytosol)
   Genes: OOACHKCM_00174

114. trehalose-6-phosphate hydrolase (TRE6PH), EC 3.2.1.122, 3.2.1.93
   water + alpha,alpha-trehalose 6-phosphate(2-) => D-glucopyranose 6-phosphate(2-) + D-glucopyranose  (cytosol)
   Genes: OOACHKCM_04246

115. Fructoselysine phosphate deglycase (FRULYSDG)
   fructoselysine 6-phosphate(1-) + water <=> D-glucopyranose 6-phosphate(2-) + L-lysinium(1+)  (cytosol)
   Genes: OOACHKCM_03284

116. trehalose-phosphatase (TRE6PP), EC 3.1.3.12
   water + alpha,alpha-trehalose 6-phosphate(2-) => hydrogenphosphate + alpha,alpha-trehalose  (cytosol)
   Genes: OOACHKCM_01743

117. alpha,alpha-trehalase (TREH), EC 3.2.1.28
   water + alpha,alpha-trehalose => 2 D-glucopyranose  (cytosol)
   Genes: OOACHKCM_03438

118. UDPglucose 4-epimerase (UDPG4E), EC 5.1.3.2
   UDP-alpha-D-glucose(2-) <=> UDP-alpha-D-galactose(2-)  (cytosol)
   Genes: OOACHKCM_00552

119. hexokinase (D-mannose:ATP) (HEX4), EC 2.7.1.1, 2.7.1.7
   ATP(4-) + D-mannopyranose => ADP(3-) + hydron + alpha-D-mannose 6-phosphate(2-)  (cytosol)

120. mannose 6-phosphate phosphatase (MN6PP)
   water + alpha-D-mannose 6-phosphate(2-) => D-mannopyranose + hydrogenphosphate  (cytosol)
   Genes: OOACHKCM_00621 or OOACHKCM_01579 or OOACHKCM_03684 or OOACHKCM_03815

121. phosphomannomutase (PMANM), EC 5.4.2.8
   alpha-D-mannose 1-phosphate(2-) <=> alpha-D-mannose 6-phosphate(2-)  (cytosol)
   Genes: GAP

122. L-ribulokinase (L-ribulose) (RBK_L1), EC 2.7.1.16
   ATP(4-) + L-ribulose => ADP(3-) + hydron + L-ribulose 5-phosphate(2-)  (cytosol)
   Genes: OOACHKCM_04482

123. 2-dehydro-3-deoxygluconokinase (DDGLK), EC 2.7.1.178, 2.7.1.45
   2-dehydro-3-deoxy-D-gluconate + ATP(4-) => 2-dehydro-3-deoxy-6-phosphonato-D-gluconate(3-) + ADP(3-) + hydron  (cytosol)
   Genes: OOACHKCM_03445

124. fructose-1-phosphate kinase (FRUK), EC 2.7.1.56
   ATP(4-) + beta-D-fructofuranose 1-phosphate(2-) => ADP(3-) + beta-D-fructofuranose 1,6-bisphosphate(4-) + hydron  (cytosol)
   Genes: OOACHKCM_02041

125. L-fuculokinase (FCLK), EC 2.7.1.51
   ATP(4-) + L-fuculose => ADP(3-) + L-fuculose 1-phosphate(2-) + hydron  (cytosol)
   Genes: OOACHKCM_02672

126. N-acetyl-D-mannosamine kinase (AMANK), EC 2.7.1.60
   N-acetyl-D-mannosamine + ATP(4-) => N-acetyl-D-mannopyranosamine 6-phosphate(2-) + ADP(3-) + hydron  (cytosol)
   Genes: OOACHKCM_03153

127. N-acetylmannosamine 6-phosphate epimerase (AMANAPEr), EC 5.1.3.9
   N-acetyl-D-mannopyranosamine 6-phosphate(2-) <=> N-acetyl-D-glucosamine 6-phosphate(2-)  (cytosol)
   Genes: OOACHKCM_03154

128. N-acetylglucosamine-6-phosphate deacetylase (AGDC), EC 3.5.1.25
   N-acetyl-D-glucosamine 6-phosphate(2-) + water => acetate + alpha-D-glucosamine 6-phosphate(1-)  (cytosol)
   Genes: OOACHKCM_00471

129. glucosamine-6-phosphate deaminase (G6PDA), EC 3.5.99.6
   alpha-D-glucosamine 6-phosphate(1-) + water => beta-D-fructofuranose 6-phosphate(2-) + ammonium  (cytosol)
   Genes: OOACHKCM_00472

130. 2-dehydro-3-deoxygalactonokinase (DDGALK), EC 2.7.1.178, 2.7.1.58
   2-dehydro-3-deoxy-D-galactonate + ATP(4-) => 6-phosphonato-2-dehydro-3-deoxy-D-galactate(3-) + ADP(3-) + hydron  (cytosol)
   Genes: OOACHKCM_03681

131. Fructoselysine Kinase (FRULYSK)
   ATP(4-) + fructosyllysine(1+) => ADP(3-) + fructoselysine 6-phosphate(1-) + hydron  (cytosol)
   Genes: OOACHKCM_03286

132. ribose 1-phosphokinase (R1PK)
   ATP(4-) + alpha-D-ribose 1-phosphate(2-) => ADP(3-) + hydron + alpha-D-ribose 1,5-bisphosphate(4-)  (cytosol)

133. ribose-1,5-bisphosphokinase (R15BPK), EC 2.7.4.23
   ATP(4-) + alpha-D-ribose 1,5-bisphosphate(4-) => ADP(3-) + 5-O-phosphonato-alpha-D-ribofuranosyl diphosphate(5-)  (cytosol)
   Genes: OOACHKCM_04100

134. Allose kinase (ALLK), EC 2.7.1.55
   aldehydo-D-allose + ATP(4-) => ADP(3-) + D-allose 6-phosphate(2-) + hydron  (cytosol)
   Genes: OOACHKCM_04090

135. Allose 6-phosphate isomerase (ALLPI), EC 5.3.1.6
   D-allose 6-phosphate(2-) <=> D-psicose 6-phosphate(2-)  (cytosol)
   Genes: OOACHKCM_04096

136. rhamnulokinase (RMK), EC 2.7.1.5
   ATP(4-) + L-rhamnulose => ADP(3-) + hydron + L-rhamnulose 1-phosphate(2-)  (cytosol)
   Genes: OOACHKCM_03897

137. L-xylulokinase (XYLK2), EC 2.7.1.53
   ATP(4-) + L-xylulose => ADP(3-) + hydron + L-xylulose 5-phosphate(2-)  (cytosol)
   Genes: OOACHKCM_04482 or OOACHKCM_03506

138. 6-deoxy-6-sulfofructose kinase (6D6SFK)
   ATP(4-) + 6-deoxy-6-sulfo-D-fructofuranose(1-) => ADP(3-) + hydron + 6-deoxy-6-sulfo-D-fructofuranose 1-phosphate(3-)  (cytosol)
   Genes: OOACHKCM_03870

139. 6-deoxy-6-sulfofructose-1-phosphate aldolase (6D6SPA)
   6-deoxy-6-sulfo-D-fructofuranose 1-phosphate(3-) => glycerone phosphate(2-) + 3-sulfolactaldehyde(1-)  (cytosol)
   Genes: OOACHKCM_03868

140. ?-D-ribose 1-methylphosphonate 5-triphosphate synthase (ARMEPNS)
   ATP(4-) + methylphosphonate(1-) => adenine + alpha-D-ribose 1-methylphosphonate 5-triphosphate(5-)  (cytosol)
   Genes: OOACHKCM_04102 and OOACHKCM_04106 and OOACHKCM_04105 and OOACHKCM_04107

141. RPnTP hydrolase (RPNTPH)
   water + alpha-D-ribose 1-methylphosphonate 5-triphosphate(5-) => hydron + diphosphate(3-) + alpha-D-ribose 1-methylphosphonate 5-phosphate(3-)  (cytosol)
   Genes: OOACHKCM_04101

142. carbon-phosphorous lyase (CPL)
   alpha-D-ribose 1-methylphosphonate 5-phosphate(3-) => methane + 5-phosphonato-alpha-D-ribose cyclic-1,2-phosphate(3-)  (cytosol)
   Genes: OOACHKCM_04104

143. 5-phospho-?-D-ribosyl 1,2-cyclic phosphate phosphodiesterase (PRCPD)
   water + 5-phosphonato-alpha-D-ribose cyclic-1,2-phosphate(3-) => hydron + alpha-D-ribose 1,5-bisphosphate(4-)  (cytosol)
   Genes: OOACHKCM_04098

144. arabinose-5-phosphate isomerase (A5PISO), EC 5.3.1.13
   D-ribulose 5-phosphate(2-) <=> aldehydo-D-arabinose 5-phosphate(2-)  (cytosol)
   Genes: OOACHKCM_03133 or OOACHKCM_02578

145. L-rhamnose isomerase (RMI), EC 5.3.1.14
   L-rhamnopyranose <=> L-rhamnulose  (cytosol)
   Genes: OOACHKCM_03896

146. L(+)-tartrate dehydratase (TARTD), EC 4.2.1.32
   L-tartrate(2-) => water + oxaloacetate(2-)  (cytosol)
   Genes: OOACHKCM_02995

147. D-mannonate hydrolyase (MNNH), EC 4.2.1.8
   D-mannonate => 2-dehydro-3-deoxy-D-gluconate + water  (cytosol)
   Genes: OOACHKCM_04334

148. altronate hydrolase (ALTRH), EC 4.2.1.7
   D-altronate => 2-dehydro-3-deoxy-D-gluconate + water  (cytosol)
   Genes: OOACHKCM_03026

149. b-galactosidase (LACZ), EC 3.2.1.108, 3.2.1.23
   water + lactose => alpha-D-galactose + D-glucopyranose  (cytosol)
   Genes: OOACHKCM_00169

150. xylose isomerase (XYLI1), EC 5.3.1.5
   D-xylopyranose <=> D-xylulose  (cytosol)
   Genes: OOACHKCM_03488

151. Phosphoglycolate phosphatase (PGLYCP), EC 3.1.3.18
   2-phosphonatoglycolate(3-) + water => glycolate + hydrogenphosphate  (cytosol)
   Genes: OOACHKCM_03297

152. Glycolate oxidase (GLYCTO2)
   glycolate + ubiquinone-8 => glyoxylate + ubiquinol-8  (cytosol)
   Genes: OOACHKCM_02913 and OOACHKCM_02912 and OOACHKCM_02911

153. Glycolate oxidase (GLYCTO3)
   glycolate + menaquinone-8 => glyoxylate + menaquinol-8  (cytosol)
   Genes: OOACHKCM_02913 and OOACHKCM_02912 and OOACHKCM_02911

154. Glycolate oxidase (GLYCTO4)
   2-demethylmenaquinone-8 + glycolate => 2-demethylmenaquinol-8 + glyoxylate  (cytosol)
   Genes: OOACHKCM_02913 and OOACHKCM_02912 and OOACHKCM_02911

155. adenosine hydrolase (ADNUC), EC 3.2.2.1, 3.2.2.7, 3.2.2.8
   adenosine + water => adenine + D-ribofuranose  (cytosol)
   Genes: OOACHKCM_04448

156. L-arabinose isomerase (ARAI), EC 5.3.1.4, 5.3.1.5
   aldehydo-L-arabinose <=> L-ribulose  (cytosol)
   Genes: OOACHKCM_04481

157. L-fucose isomerase (FCI), EC 5.3.1.3
   alpha-L-fucose <=> L-fuculose  (cytosol)
   Genes: OOACHKCM_02671

158. 2-O-alpha-mannosyl-6-phosphate-D-glycerate hydrolase (MANPGH), EC 3.2.1.170
   water + 2-O-(6-phospho-alpha-D-mannosyl)-D-glycerate => D-glycerate + alpha-D-mannose 6-phosphate(2-)  (cytosol)
   Genes: OOACHKCM_00524

159. N-acetylmuramate 6-phosphate hydrolase (ACM6PH), EC 4.2.1.126
   N-acetyl-beta-muramate 6-phosphate + water => N-acetyl-D-glucosamine 6-phosphate(2-) + (R)-lactate  (cytosol)
   Genes: OOACHKCM_02281

160. Cytidine hydrolase (CYTDH), EC 3.2.2.3, 3.2.2.8
   cytidine + water => cytosine + D-ribofuranose  (cytosol)
   Genes: OOACHKCM_02035 or OOACHKCM_00449 or OOACHKCM_04448

161. Taurine dioxygenase (TAUDO), EC 1.14.11.17
   2-oxoglutarate(2-) + dioxygen + taurine => ammonioacetaldehyde + carbon dioxide + hydron + sulfite + succinate(2-)  (cytosol)
   Genes: OOACHKCM_00191

162. phosphopentomutase 2 (deoxyribose) (PPM2), EC 5.4.2.7
   2-deoxy-alpha-D-ribose 1-phosphate(2-) <=> 2-deoxy-D-ribofuranose 5-phosphate(2-)  (cytosol)
   Genes: OOACHKCM_04400

163. deoxyribose-phosphate aldolase (DRPA), EC 4.1.2.4
   2-deoxy-D-ribofuranose 5-phosphate(2-) => acetaldehyde + glyceraldehyde 3-phosphate(2-)  (cytosol)
   Genes: OOACHKCM_04398

164. N-Acetylneuraminate lyase (ACNML), EC 4.1.3.3
   N-acetyl-beta-neuraminate => N-acetyl-D-mannosamine + pyruvate  (cytosol)
   Genes: OOACHKCM_03156

165. glucarate dehydratase (GLCRD), EC 4.2.1.40
   D-glucarate(2-) => 5-dehydro-4-deoxy-D-glucarate(2-) + water  (cytosol)
   Genes: OOACHKCM_02657 or OOACHKCM_02656

166. 5-dehydro-4-deoxyglucarate aldolase (GLCRAL), EC 4.1.2.20
   5-dehydro-4-deoxy-D-glucarate(2-) => 2-hydroxy-3-oxopropanoate + pyruvate  (cytosol)
   Genes: OOACHKCM_03060

167. hydroxypyruvate isomerase (HPYRI), EC 5.3.1.22
   3-hydroxypyruvate <=> 2-hydroxy-3-oxopropanoate  (cytosol)
   Genes: OOACHKCM_00327

168. Arbutin 6-phosphate glucohydrolase (AB6PGH), EC 3.2.1.86
   arbutin 6-phosphate(2-) + water => D-glucopyranose 6-phosphate(2-) + hydroquinone  (cytosol)
   Genes: OOACHKCM_02818 or OOACHKCM_03707 or OOACHKCM_02586

169. Phytase (periplasm) (PHYTSpp)
   6 water + myo-inositol hexakisphosphate(12-) => myo-inositol + 6 hydrogenphosphate  (periplasm)
   Genes: OOACHKCM_00816

170. alpha,alpha-trehalase (periplasm) (TREHpp), EC 3.2.1.28
   water + alpha,alpha-trehalose => 2 D-glucopyranose  (periplasm)
   Genes: OOACHKCM_01057

171. Lyxose isomerase (LYXI), EC 5.3.1.-
   L-lyxopyranose => L-xylulose  (cytosol)
   Genes: OOACHKCM_03896

172. aldose-1-epimerase (GALM2pp), EC 5.1.3.3
   beta-D-galactose => alpha-D-galactose  (periplasm)
   Genes: OOACHKCM_00549

173. UDPgalactose pyrophosphohydrolase (UDPGALPpp), EC 3.6.1.45
   water + UDP-alpha-D-galactose(2-) => alpha-D-galactose 1-phosphate(2-) + 2 hydron + uridine 5'-monophosphate(2-)  (periplasm)
   Genes: OOACHKCM_00302

174. D-galactose 1-phosphatase (GAL1PPpp), EC 3.1.3.94
   alpha-D-galactose 1-phosphate(2-) + water => alpha-D-galactose + hydrogenphosphate  (periplasm)
   Genes: OOACHKCM_00837

175. UDP-N-acetyl-D-glucosamine pyrophosphohydrolase (periplasm) (UACGAMPpp), EC 3.6.1.45
   water + UDP-N-acetyl-alpha-D-glucosamine(2-) => N-acetyl-alpha-D-glucosamine 1-phosphate(2-) + 2 hydron + uridine 5'-monophosphate(2-)  (periplasm)
   Genes: OOACHKCM_00302

176. N-acetyl-D-glucosamine 1-phosphatase (periplasm) (ACGAM1PPpp), EC 3.1.3.10
   N-acetyl-alpha-D-glucosamine 1-phosphate(2-) + water => N-acetyl-D-glucosamine + hydrogenphosphate  (periplasm)

177. UDP-N-acetyl-D-galactosamine pyrophosphohydrolase (periplasm) (UACGALPpp), EC 3.6.1.45
   water + UDP-N-acetyl-alpha-D-galactosamine(2-) => N-acetyl-alpha-D-galactosamine 1-phosphate(2-) + 2 hydron + uridine 5'-monophosphate(2-)  (periplasm)
   Genes: OOACHKCM_00302

178. N-acetyl-D-galactosamine 1-phosphatase (periplasm) (ACGAL1PPpp), EC 3.1.3.10
   N-acetyl-alpha-D-galactosamine 1-phosphate(2-) + water => N-acetyl-alpha-D-galactosamine + hydrogenphosphate  (periplasm)

179. UDP-D-glucuronate pyrophosphohydrolase (periplasm) (UGLCURPpp)
   water + UDP-alpha-D-glucuronate(3-) => 1-phosphonato-alpha-D-glucuronate(3-) + 2 hydron + uridine 5'-monophosphate(2-)  (periplasm)
   Genes: OOACHKCM_00302

180. Glucuronate 1-phosphate phosphatase (periplasm) (GUR1PPpp)
   1-phosphonato-alpha-D-glucuronate(3-) + water => D-glucopyranuronate + hydrogenphosphate  (periplasm)

181. b-galactosidase (LACZpp), EC 3.2.1.108, 3.2.1.23
   water + lactose => alpha-D-galactose + D-glucopyranose  (periplasm)
   Genes: OOACHKCM_02006

182. L-fucose isomerase (ARABDI), EC 5.3.1.3
   D-arabinopyranose <=> D-ribulose  (cytosol)
   Genes: OOACHKCM_02671

183. ribose 5-phosphate phosphatase (R5PPpp)
   water + D-ribofuranose 5-phosphate(2-) => hydrogenphosphate + D-ribofuranose  (periplasm)
   Genes: OOACHKCM_04059 or OOACHKCM_00202

184. Uridine hydrolase (URIH), EC 3.2.2.3
   water + uridine => D-ribofuranose + uracil  (cytosol)
   Genes: OOACHKCM_02035 or OOACHKCM_00449 or OOACHKCM_04448

185. galactarate dehydratase (GALCTD), EC 4.2.1.42
   galactarate(2-) => 5-dehydro-4-deoxy-D-glucarate(2-) + water  (cytosol)
   Genes: OOACHKCM_03062

186. glycerol 2-phosphate phosphatase (periplasmic) (G2PPpp), EC 3.1.3.19
   glycerol 2-phosphate(2-) + water => glycerol + hydrogenphosphate  (periplasm)
   Genes: OOACHKCM_04059 or OOACHKCM_00202

187. UDPglucose pyrophosphohydrolase (UDPGPpp), EC 3.6.1.45, 3.6.1.8, 3.6.1.9
   water + UDP-alpha-D-glucose(2-) => D-glucopyranose 1-phosphate(2-) + 2 hydron + uridine 5'-monophosphate(2-)  (periplasm)
   Genes: OOACHKCM_00302

188. galactonate dehydratase (GALCTND), EC 4.2.1.140, 4.2.1.6
   D-galactonate => 2-dehydro-3-deoxy-D-galactonate + water  (cytosol)
   Genes: OOACHKCM_03679

189. 2-deoxyglucose-6-phosphatase (2DOXG6PP), EC 3.1.3.68
   2-deoxy-D-glucopyranose 6-phosphate(2-) + water => 2-deoxy-D-glucopyranose + hydrogenphosphate  (cytosol)
   Genes: OOACHKCM_03815 or OOACHKCM_01579 or OOACHKCM_02153 or OOACHKCM_00267

190. 6-phospho-beta-glucosidase (BGLA1)
   6-phosphonato-beta-D-glucosyl-(1->4)-D-glucose(2-) + water => D-glucopyranose 6-phosphate(2-) + D-glucopyranose  (cytosol)
   Genes: OOACHKCM_01587 or OOACHKCM_02586 or OOACHKCM_03707

191. D(-)-tartrate dehydratase (DTARTD), EC 4.2.1.81
   D-tartrate(2-) => water + oxaloacetate(2-)  (cytosol)
   Genes: OOACHKCM_04128

192. fructoselysine 3-epimerase (FRULYSE)
   psicosyllysine(1+) <=> fructosyllysine(1+)  (cytosol)
   Genes: OOACHKCM_03285

193. cyclic bis(3->5')diguanylate phosphodiesterase (CDGUNPD)
   c-di-GMP(2-) + water => pGpG(3-) + hydron  (cytosol)
   Genes: OOACHKCM_02354 or OOACHKCM_01320 or OOACHKCM_03444 or OOACHKCM_01151 or OOACHKCM_00142

194. D-xylonate dehydratase (DXYLTD)
   D-xylonate <=> 2-dehydro-3-deoxy-D-arabinonate + water  (cytosol)
   Genes: OOACHKCM_04301

195. Phosphogluconate phosphatase (GNP)
   6-phosphonatooxy-D-gluconate + water => D-gluconate + hydrogenphosphate  (cytosol)
   Genes: OOACHKCM_03701 or OOACHKCM_02560

196. glycerol-2-phosphate phosphatase (G2PP), EC 3.1.3.19
   glycerol 2-phosphate(2-) + water => glycerol + hydrogenphosphate  (cytosol)
   Genes: OOACHKCM_02385

197. 2-hydroxyethyldisulfide reductase (2HESR)
   2,2'-dithiodiethanol + 2 glutathionate(1-) => glutathione disulfide(2-) + 2 mercaptoethanol  (cytosol)
   Genes: OOACHKCM_02931 or OOACHKCM_02162

198. phenylhydantoinase (PHDA)
   D-5-phenylhydantoin + water => N-carbamoyl-D-phenylglycine  (cytosol)
   Genes: OOACHKCM_02790

199. hydroxyphenylacetyl-CoA thioesterase (HPACOAT)
   3,4-dihydroxyphenylacetyl-CoA(4-) + water => (3,4-dihydroxyphenyl)acetate + coenzyme A(4-) + hydron  (cytosol)
   Genes: OOACHKCM_01234

200. chito-oligosaccharide mono-deacetylase (DC6PDA)
   diacetylchitobiose-6'-phosphate(2-) + water => acetate + N'-monoacetylchitobiose-6'-phosphate(1-)  (cytosol)
   Genes: OOACHKCM_01586

201. monoacetylchitobiose-6-phosphate hydrolase (MC6PH)
   water + N'-monoacetylchitobiose-6'-phosphate(1-) => N-acetyl-D-glucosamine 6-phosphate(2-) + 2-ammonio-2-deoxy-D-glucopyranose  (cytosol)
   Genes: OOACHKCM_01587

202. erythrose-4-phosphate phosphatase (E4PP)
   D-erythrose 4-phosphate(2-) + water => D-erythrose + hydrogenphosphate  (cytosol)
   Genes: OOACHKCM_00621 or OOACHKCM_02153 or OOACHKCM_02560 or OOACHKCM_03815 or OOACHKCM_01579

203. Ribulose-5-Phosphate Phosphatase (RU5PP)
   water + D-ribulose 5-phosphate(2-) => hydrogenphosphate + D-ribulose  (cytosol)
   Genes: OOACHKCM_02153

204. 3-phosphohydroxypyruvate phosphatase (HPYRP)
   3-phosphonatooxypyruvate(3-) + water => 3-hydroxypyruvate + hydrogenphosphate  (cytosol)
   Genes: OOACHKCM_01657

205. sulfoquinovosidase (SQGH)
   water + 3-(alpha-D-6-sulfoquinovosyl)-sn-glycerol(1-) => glycerol + 6-sulfo-alpha-D-quinovose(1-)  (cytosol)
   Genes: OOACHKCM_03865

206. sulfoquinovose isomerase (SQVOSI)
   6-sulfo-alpha-D-quinovose(1-) => 6-deoxy-6-sulfo-D-fructofuranose(1-)  (cytosol)
   Genes: OOACHKCM_03867

207. D-fructose 1-phosphate phosphatase (F1PP)
   beta-D-fructofuranose 1-phosphate(2-) + water => beta-D-fructofuranose + hydrogenphosphate  (cytosol)
   Genes: OOACHKCM_02560 or OOACHKCM_02153 or OOACHKCM_00621 or OOACHKCM_03684

208. L-rhamnonate dehydratase (RHMND)
   L-rhamnonate <=> water + 2-dehydro-3-deoxy-L-rhamnonate  (cytosol)
   Genes: GAP

Genes: OOACHKCM_01461, OOACHKCM_04482, OOACHKCM_03487, OOACHKCM_03743, OOACHKCM_03919, OOACHKCM_04400, OOACHKCM_03133, OOACHKCM_02578, OOACHKCM_02913, OOACHKCM_02912, OOACHKCM_02911, OOACHKCM_00472, OOACHKCM_03514, OOACHKCM_02950, OOACHKCM_02944, OOACHKCM_00315, OOACHKCM_04274, OOACHKCM_03896, OOACHKCM_04480, OOACHKCM_04206, OOACHKCM_03509, OOACHKCM_02995, OOACHKCM_03060, OOACHKCM_00551, OOACHKCM_04334, OOACHKCM_03026, OOACHKCM_03027, OOACHKCM_03445, OOACHKCM_03488, OOACHKCM_00552, OOACHKCM_00169, OOACHKCM_04246, OOACHKCM_00621, OOACHKCM_00469, OOACHKCM_02394, OOACHKCM_02390, OOACHKCM_02392, OOACHKCM_02391, OOACHKCM_02393, OOACHKCM_00213, OOACHKCM_02668, OOACHKCM_01309, OOACHKCM_01104, OOACHKCM_03895, OOACHKCM_02575, OOACHKCM_01961, OOACHKCM_01545, OOACHKCM_03066, OOACHKCM_03073, OOACHKCM_01965, OOACHKCM_01966, OOACHKCM_01382, OOACHKCM_01351, OOACHKCM_03297, OOACHKCM_03473, OOACHKCM_01060, OOACHKCM_01058, OOACHKCM_02270, OOACHKCM_02269, OOACHKCM_01059, OOACHKCM_03680, OOACHKCM_04448, OOACHKCM_04272, OOACHKCM_00917, OOACHKCM_00471, OOACHKCM_02560, OOACHKCM_00483, OOACHKCM_01184, OOACHKCM_02041, OOACHKCM_04204, OOACHKCM_03507, OOACHKCM_04205, OOACHKCM_03508, OOACHKCM_03498, OOACHKCM_01743, OOACHKCM_02951, OOACHKCM_00003, OOACHKCM_04481, OOACHKCM_03526, OOACHKCM_03537, OOACHKCM_02671, OOACHKCM_02672, OOACHKCM_02609, OOACHKCM_02669, OOACHKCM_04073, OOACHKCM_00161, OOACHKCM_00175, OOACHKCM_00177, OOACHKCM_00172, OOACHKCM_02836, OOACHKCM_03942, OOACHKCM_03153, OOACHKCM_00173, OOACHKCM_00158, OOACHKCM_00174, OOACHKCM_02157, OOACHKCM_00524, OOACHKCM_00335, OOACHKCM_03154, OOACHKCM_02281, OOACHKCM_02035, OOACHKCM_00449, OOACHKCM_00159, OOACHKCM_03052, OOACHKCM_00191, OOACHKCM_03156, OOACHKCM_02657, OOACHKCM_02656, OOACHKCM_01248, OOACHKCM_03681, OOACHKCM_02818, OOACHKCM_03707, OOACHKCM_02586, OOACHKCM_01236, OOACHKCM_00816, OOACHKCM_01742, OOACHKCM_04398, OOACHKCM_03438, OOACHKCM_01057, OOACHKCM_00279, OOACHKCM_01644, OOACHKCM_01164, OOACHKCM_03286, OOACHKCM_01166, OOACHKCM_00549, OOACHKCM_00302, OOACHKCM_02006, OOACHKCM_04059, OOACHKCM_00202, OOACHKCM_04100, OOACHKCM_01163, OOACHKCM_01579, OOACHKCM_03684, OOACHKCM_03815, OOACHKCM_03506, OOACHKCM_02153, OOACHKCM_03284, OOACHKCM_00837, OOACHKCM_04096, OOACHKCM_04090, OOACHKCM_04091, OOACHKCM_00152, OOACHKCM_03897, OOACHKCM_03062, OOACHKCM_02835, OOACHKCM_00160, OOACHKCM_00550, OOACHKCM_03679, OOACHKCM_01167, OOACHKCM_00327, OOACHKCM_00267, OOACHKCM_04534, OOACHKCM_00736, OOACHKCM_00737, OOACHKCM_02431, OOACHKCM_03051, OOACHKCM_01587, OOACHKCM_04128, OOACHKCM_03285, OOACHKCM_02231, OOACHKCM_04373, OOACHKCM_02354, OOACHKCM_01320, OOACHKCM_03444, OOACHKCM_01151, OOACHKCM_00142, OOACHKCM_01232, OOACHKCM_01225, OOACHKCM_01231, OOACHKCM_01223, OOACHKCM_02833, OOACHKCM_04301, OOACHKCM_04302, OOACHKCM_03701, OOACHKCM_03867, OOACHKCM_03868, OOACHKCM_02385, OOACHKCM_02931, OOACHKCM_02162, OOACHKCM_01468, OOACHKCM_02790, OOACHKCM_01234, OOACHKCM_03183, OOACHKCM_01586, OOACHKCM_04271, OOACHKCM_01280, OOACHKCM_02111, OOACHKCM_02746, OOACHKCM_03870, OOACHKCM_03869, OOACHKCM_04104, OOACHKCM_03403, OOACHKCM_01657, OOACHKCM_03865, OOACHKCM_04102, OOACHKCM_04106, OOACHKCM_04105, OOACHKCM_04107, OOACHKCM_04101, OOACHKCM_04098, OOACHKCM_02232, OOACHKCM_01229, OOACHKCM_01226, OOACHKCM_01230, OOACHKCM_01227, OOACHKCM_01228, OOACHKCM_01235, OOACHKCM_01233, GAP